Arachidonic acid metabolism in Alcanivorax dieselolei (strain DSM 16502 / CGMCC 1.3690 / B-5)
Subsystem of Path2Models BMID000000142444, a genome-scale metabolic model of Alcanivorax dieselolei (strain DSM 16502 / CGMCC 1.3690 / B-5). It holds 4 reactions and 4 genes.
The model assigns no subsystems; reactions are grouped by the KEGG pathway of their KEGG reaction, so a group may be only a fragment of its pathway. Arrows are two-way because the pipeline did not curate directions.

1. Glutathione: 15-HPETE oxidoreductase (MNXR17089_i), EC 1.11.1.9
   15(S)-HPETE(1-) + 2 glutathione <=> glutathione disulfide(2-) + H2O + 15(S)-HETE(1-)  (intracellular)
   Genes: B5T_04274
   KEGG R07035

2. Glutathione: 5-HPETE oxidoreductase (MNXR60350_i), EC 1.11.1.9
   2 glutathione + 5(S)-HPTE <=> glutathione disulfide(2-) + H2O + 5-hydroxy-6E,8Z,11Z,14Z-icosatetraenoate  (intracellular)
   Genes: B5T_04274
   KEGG R07034

3. Phosphatidylcholine 2-acylhydrolase (MNXR48431_i), EC 3.1.1.4
   arachidonate + 1-acylglycerophosphocholine <=> a 1,2-diacyl-sn-glycero-3-phosphocholine + H2O  (intracellular)
   Genes: B5T_00921
   KEGG R01317

4. (5-Glutamyl)-peptide:amino-acid 5-glutamyltransferase (MNXR59551_i), EC 2.3.2.2
   H(+) + an L-amino acid + leukotriene C4 <=> 5-L-glutamyl amino acid + leukotriene D4  (intracellular)
   Genes: B5T_00033 or B5T_03892
   KEGG R03867

Genes: B5T_04274, B5T_00921, B5T_00033, B5T_03892